# Cyanoamino acid metabolism - Staphylococcus aureus 08BA02176 (LA-MRSA)
KEGG pathway saub00460
Organism: Staphylococcus aureus 08BA02176 (LA-MRSA) (Prokaryotes > Bacteria > Bacilli > Staphylococcus)
Projected from a reference pathway through KEGG orthologs, so not all of it need apply to this organism.
Class: Metabolism > Metabolism of other amino acids

Reactions:
  L-Asparagine => L-Aspartate. L-Asparagine + H2O <=> L-Aspartate + Ammonia (R00485, EC 3.5.1.1). Catalysed by L-asparaginase: C248_1519.
  3-Cyano-L-alanine => gamma-Glutamyl-beta-cyanoalanine. 3-Cyano-L-alanine + L-Glutamate <=> gamma-Glutamyl-beta-cyanoalanine + H2O (R03970, EC 2.3.2.2). Catalysed by gamma-glutamyltranspeptidase / glutathione hydrolase: C248_0193.
  3-Aminopropiononitrile => gamma-Glutamyl-beta-aminopropiononitrile. 3-Aminopropiononitrile + L-Glutamate <=> gamma-Glutamyl-beta-aminopropiononitrile + H2O (R03971, EC 2.3.2.2). Catalysed by gamma-glutamyltranspeptidase / glutathione hydrolase: C248_0193.
  Glycine <=> L-Serine. 5,10-Methylenetetrahydrofolate + Glycine + H2O <=> Tetrahydrofolate + L-Serine (R00945, EC 2.1.2.1). Catalysed by glycine hydroxymethyltransferase: glyA (C248_2127).
